One subsystem of 487.517 (emmamglass/Bacterial_Pathogens_GENRE_Database), a genome-scale metabolic model of Neisseria meningitidis: 24 reactions and 30 genes.
The model file names no subsystems; reactions are grouped by the subsystem or pathway that their identifiers have in BiGG, VMH, KEGG or MetaCyc, so a group may be only a fragment of its pathway.
Gene identifiers with a prefix, such as dti:Desti_0268, appear to be sequence matches in KEGG and can belong to other species.

- H2O + Mg-Protoporphyrin IX 13-monomethyl ester + A ⇌ 13(1)-Hydroxy-Mg-protoporphyrin IX 13-monomethyl ester + AH2 in the cytosol. rxn11665, encoded by dti:Desti_0268 or cyj:Cyan7822_3999 or mfc:BRM9_1477.
- 13(1)-Hydroxy-Mg-protoporphyrin IX 13-monomethyl ester + A ⇌ 13(1)-Oxo-Mg-protoporphyrin IX 13-monomethyl ester + AH2 in the cytosol. rxn11666, encoded by dti:Desti_0268 or cyj:Cyan7822_3999 or mfc:BRM9_1477.
- 13(1)-Oxo-Mg-protoporphyrin IX 13-monomethyl ester + A ⇌ Divinylprotochlorophyllide + AH2 in the cytosol. rxn11667, encoded by dti:Desti_0268 or cyj:Cyan7822_3999 or mfc:BRM9_1477.
- S-Adenosyl-L-methionine + Cobalt-precorrin 6B ⇌ Cobalt-precorrin 7 + S-Adenosyl-homocysteine + H+ in the cytosol. rxn07588 (EC 2.1.1.-, 2.1.1.132), encoded by tah:SU86_006525 or hav:AT03_05660 or step:IC006_1623.
- UroporphyrinogenIII + 2 S-Adenosyl-L-methionine ⇌ Precorrin 2 + 2 S-Adenosyl-homocysteine + H+ in the cytosol. Uroporphyrinogen Methyltransferase (EC 2.1.1.107), encoded by nmx:NMA510612_1109 or nma:NMA1367.
- Cobalt-precorrin 5B + S-Adenosyl-L-methionine ⇌ Cobalt-precorrin 6 + S-Adenosyl-homocysteine + H+ in the cytosol. S-Adenosyl-L-Methionine:Cobalt-Precorrin-5B (C1)-Methyltransferase (EC 2.1.1.195), encoded by fpr:FP2_02770 or pth:PTH_0951.
- NAD + Precorrin 2 ⇌ NADH + 2 H+ + Sirohydrochlorin in the cytosol. S-Adenosyl-L-methionine:uroporphyrin-III C-methyltransferase (EC 1.3.1.76), encoded by nma:NMA1367.
- Co2+ + Sirohydrochlorin ⇌ Cobalt-precorrin 2 + 2 H+ in the cytosol. Anaerobic Cobalt Chelatase (EC 4.99.1.3), encoded by kal:KALB_1452.
- Sirohydrochlorin + Fe2+ ⇌ Siroheme + 2 H+ in the cytosol. Sirohydrochlorin Ferrochelatase (EC 4.99.1.4), encoded by nma:NMA1367.
- Dimethylbenzimidazole + Nicotinate ribonucleotide ⇌ Niacin + alpha-Ribazole 5'-phosphate + H+ in the cytosol. CobT (EC 2.4.2.21), encoded by bpl:BURPS1106A_1037 or bpsa:BBU_1201.
- H2O + alpha-Ribazole 5'-phosphate → alpha-Ribazole + Phosphate in the cytosol. alpha-ribazole 5-phosphate phosphatase (EC 3.1.3.73), encoded by kre:GWK63_00375.
- 4 Fe2+ + O2 + 4 H+ ⇌ 4 fe3 + 2 H2O in the cytosol. Ferroxidase, Iron Ii:Oxygen Oxidoreductase (EC 1.16.3.1), encoded by tii:DY252_07485 or nma:NMA1377 or nme:NMB1206.
- UroporphyrinogenI + 4 H+ → CoproporphyrinogenI + 4 CO2 in the cytosol. RXN-10642 (EC 4.1.1.37), encoded by nma:NMA0991.
- tRNA-Glu + ATP + L-Glutamate ⇌ L-Glutamyl-tRNA-Glu + PPi + AMP + H+ in the cytosol. Glutamate--Trna Ligase (EC 6.1.1.17, 6.1.1.24), encoded by apv:Apar_1332 or nma:NMA0250.
- NADPH + H+ + L-Glutamyl-tRNA-Glu ⇌ L-Glutamate1-semialdehyde + NADP + tRNA-Glu in the cytosol. L-Glutamate-Semialdehyde: Nadp+ Oxidoreductase(L-Glutamyl-Trna(Glu)-Forming) (EC 1.2.1.70), encoded by nmd:NMBG2136_0512.
- L-Glutamate1-semialdehyde ⇌ 5-Aminolevulinate in the cytosol. (S)-4-Amino-5-oxopentanoate 4,5-aminomutase (EC 5.4.3.8), encoded by nfa:NFA_14400 or nma:NMA0592.
- 2 5-Aminolevulinate → Porphobilinogen + 2 H2O + H+ in the cytosol. 5-Aminolevulinate hydro-lyase(adding 5-aminolevulinate and (EC 4.2.1.24), encoded by nme:NMB0801.
- H2O + 4 Porphobilinogen → Hydroxymethylbilane + 4 NH3 in the cytosol. (4-[2-carboxyethyl]-3-[carboxymethyl]pyrrol-2-yl)methyltransferase (hydrolysing) (EC 2.5.1.61, 4.3.1.8), encoded by nme:NMB0539.
- Hydroxymethylbilane ⇌ H2O + UroporphyrinogenIII in the cytosol. Hydroxymethylbilane hydro-lyase(cyclizing) (EC 4.2.1.75), encoded by nmw:NMAA_0608.
- 4 H+ + UroporphyrinogenIII → 4 CO2 + CoproporphyrinogenIII in the cytosol. Uroporphyrinogen Iii Decarboxylase (EC 4.1.1.37), encoded by nma:NMA0991.
- CoproporphyrinogenIII + 2 S-Adenosyl-L-methionine ⇌ ProtoporphyrinogenIX + 2 5'-Deoxyadenosine + 2 CO2 + 2 L-Methionine in the cytosol. Coproporphyrinogen-Iii:S-Adenosyl-L-Methionine Oxidoreductase(Decarboxylating) (EC 1.3.98.3, 1.3.99.22), encoded by sth:STH483 or nmd:NMBG2136_1722.
- 3 O2 + 2 ProtoporphyrinogenIX ⇌ 6 H2O + 2 Protoporphyrin in the cytosol. Protoporphyrinogen-IX:oxygen oxidoreductase (EC 1.3.3.4), no gene assigned.
- Mg + Protoporphyrin + H2O + ATP ⇌ Mg-protoporphyrin IX + ADP + Phosphate + 3 H+ in the cytosol. Magnesium-protoporphyrin IX chelatase (EC 6.6.1.1), encoded by nno:NONO_c55210.
- Protoporphyrin + Fe2+ ⇌ Heme + 2 H+ in the cytosol. FCLT (EC 4.99.1.1), encoded by nmw:NMAA_0551.

Genes: dti:Desti_0268, cyj:Cyan7822_3999, mfc:BRM9_1477, apv:Apar_1332, nma:NMA0250, tah:SU86_006525, hav:AT03_05660, step:IC006_1623, nmx:NMA510612_1109, nma:NMA1367, bpl:BURPS1106A_1037, bpsa:BBU_1201, nme:NMB0801, tii:DY252_07485, nma:NMA1377, nme:NMB1206, nno:NONO_c55210, sth:STH483, nmd:NMBG2136_1722, nmd:NMBG2136_0512, fpr:FP2_02770, pth:PTH_0951, kal:KALB_1452, nfa:NFA_14400, nma:NMA0592, nme:NMB0539, nmw:NMAA_0551, nmw:NMAA_0608, nma:NMA0991, kre:GWK63_00375

Subsystem: Porphyrin and chlorophyll metabolism